A KEGG organism pathway
Organism: Streptococcus salivarius JIM8777 (Prokaryotes > Bacteria > Bacilli > Streptococcus)
Genes are placed on KEGG's reference pathway by orthology. The organism may not use every step.
Only part of this genome's gene assignments is listed here.

## Reaction sequence 1
1. L-Glutamate => N-Acetyl-L-glutamate. Acetyl-CoA + L-Glutamate <=> CoA + N-Acetyl-L-glutamate (R00259, EC 2.3.1.1). Catalysed by glutamate N-acetyltransferase / amino-acid N-acetyltransferase: argJ (SALIVA_0447).
2. N-Acetyl-L-glutamate => N-Acetyl-L-glutamate 5-phosphate. ATP + N-Acetyl-L-glutamate <=> ADP + N-Acetyl-L-glutamate 5-phosphate (R02649, EC 2.7.2.8). Catalysed by acetylglutamate kinase: argB (SALIVA_0449).
3. N-Acetyl-L-glutamate 5-phosphate => N-Acetyl-L-glutamate 5-semialdehyde. N-Acetyl-L-glutamate 5-semialdehyde + Orthophosphate + NADP+ <=> N-Acetyl-L-glutamate 5-phosphate + NADPH + H+ (R03443, EC 1.2.1.38). Catalysed by N-acetyl-gamma-glutamyl-phosphate reductase: argC (SALIVA_0446).
4. N-Acetyl-L-glutamate 5-semialdehyde => N-Acetylornithine. N-Acetylornithine + 2-Oxoglutarate <=> N-Acetyl-L-glutamate 5-semialdehyde + L-Glutamate (R02283, EC 2.6.1.11). Catalysed by acetylornithine/N-succinyldiaminopimelate aminotransferase: argD (SALIVA_0450).
5. N-Acetylornithine <=> L-Ornithine. N-Acetylornithine + L-Glutamate <=> L-Ornithine + N-Acetyl-L-glutamate (R02282, EC 2.3.1.35). Catalysed by glutamate N-acetyltransferase / amino-acid N-acetyltransferase: argJ.

## Reaction sequence 2
1. Carbamoyl phosphate + L-Ornithine => L-Citrulline. Carbamoyl phosphate + L-Ornithine <=> Orthophosphate + L-Citrulline (R01398, EC 2.1.3.3). Catalysed by ornithine carbamoyltransferase: argF (SALIVA_0616).
2. L-Citrulline + L-Aspartate => N-(L-Arginino)succinate. ATP + L-Citrulline + L-Aspartate <=> AMP + Diphosphate + N-(L-Arginino)succinate (R01954, EC 6.3.4.5). Catalysed by argininosuccinate synthase: argG (SALIVA_1881).
3. N-(L-Arginino)succinate => L-Arginine + Fumarate. N-(L-Arginino)succinate <=> Fumarate + L-Arginine (R01086, EC 4.3.2.1). Catalysed by argininosuccinate lyase: argH (SALIVA_1880).

## Reaction sequence 3 (genes listed for only part of it)
1. Ammonia => L-Glutamine. ATP + L-Glutamate + Ammonia <=> ADP + Orthophosphate + L-Glutamine (R00253, EC 6.3.1.2). Catalysed by glutamine synthetase: glnA (SALIVA_1847).
2. L-Glutamine => Carbamoyl phosphate. 2 ATP + L-Glutamine + HCO3- + H2O <=> 2 ADP + Orthophosphate + L-Glutamate + Carbamoyl phosphate (R00575, EC 6.3.5.5). Catalysed by carbamoyl-phosphate synthase large subunit: carB (SALIVA_0508); carbamoyl-phosphate synthase small subunit: carA (SALIVA_0507).
3. Carbamoyl phosphate => L-Citrulline. Reaction R01398 (argF), as in step 1 of reaction sequence 2.
4. L-Citrulline => N-(L-Arginino)succinate. Reaction R01954 (argG), as in step 2 of reaction sequence 2.
5. N-(L-Arginino)succinate => L-Arginine. Reaction R01086 (argH), as in step 3 of reaction sequence 2.
6. L-Arginine => CO2 + Ammonia. Reaction R13308.

## Further reactions
L-Glutamate <=> Ammonia. L-Glutamate + NADP+ + H2O <=> 2-Oxoglutarate + Ammonia + NADPH + H+ (R00248, EC 1.4.1.4). Catalysed by glutamate dehydrogenase (NADP+): gdhA (SALIVA_0404).
L-Glutamine => Ammonia. L-Glutamine + H2O <=> L-Glutamate + Ammonia (R00256, EC 6.3.5.5). Catalysed by carbamoyl-phosphate synthase large subunit: carB; carbamoyl-phosphate synthase small subunit: carA.
Urea => Ammonia + HCO3-. Urea + 2 H2O <=> HCO3- + 2 Ammonia (R13420, EC 3.5.1.5). Catalysed by urease subunit alpha: ureC (SALIVA_0273); urease subunit beta: ureB (SALIVA_0272); urease subunit gamma: ureA (SALIVA_0271).
2-Oxoglutarate => L-Glutamate. L-Alanine + 2-Oxoglutarate <=> Pyruvate + L-Glutamate (R00258, EC 2.6.1.2). Catalysed by alanine-synthesizing transaminase: aspC2 (SALIVA_1705).

The pathway described above: Arginine biosynthesis - Streptococcus salivarius JIM8777
KEGG pathway stj00220
Class: Metabolism > Amino acid metabolism

## Modules complete in this genome
Ornithine biosynthesis, glutamate => ornithine (M00028)
Arginine biosynthesis, ornithine => arginine (M00844)
